One subsystem of trp_ana (SBRG/MetPath), a genome-scale metabolic model of Escherichia coli str. K-12 substr. MG1655: 41 reactions and 15 genes.

reaction | equation | compartment | EC | gene rule | PMID
Acetyl-CoA acyltransferase (hexadecanoyl-CoA), (r) | 3-Oxooctadecanoyl-CoA + CoA ⇌ Acetyl-CoA + Palmitoyl-CoA (n-C16:0CoA) | cytosol | - | fadI [b2342] or fadA [b3845] | -
Acetyl-CoA C-acetyltransferase | 2 Acetyl-CoA ⇌ Acetoacetyl-CoA + CoA | cytosol | 2.3.1.9 | atoB [b2224] or fadI [b2342] or fadA [b3845] | -
3-hydroxyacyl-CoA dehydrogenase (acetoacetyl-CoA) | Acetoacetyl-CoA + H+ + NADH ⇌ (S)-3-Hydroxybutanoyl-CoA + NAD+ | cytosol | 1.1.1.35 | fadB [b3846] or fadJ [b2341] | -
3-hydroxyacyl-CoA dehydratase (3-hydroxybutanoyl-CoA) | (S)-3-Hydroxybutanoyl-CoA ⇌ Crotonoyl-CoA + H2O | cytosol | 4.2.1.150, 4.2.1.17, 4.2.1.55 | fadB [b3846] or fadJ [b2341] | -
Acyl-CoA dehydrogenase (butanoyl-CoA) | Butanoyl-CoA + FAD ⇌ Crotonoyl-CoA + FADH2 | cytosol | 1.3.3.6, 1.3.8.1, 1.3.8.7 | fadE [b0221] | -
Acetyl-CoA C-acyltransferase (butanoyl-CoA) (r) | Acetyl-CoA + Butanoyl-CoA ⇌ 3-Oxohexanoyl-CoA + CoA | cytosol | 2.3.1.16, 2.3.1.9 | fadI [b2342] or fadA [b3845] | -
3-hydroxyacyl-CoA dehydrogenase (3-oxohexanoyl-CoA) | 3-Oxohexanoyl-CoA + H+ + NADH ⇌ (S)-3-Hydroxyhexanoyl-CoA + NAD+ | cytosol | 1.1.1.211, 1.1.1.35 | fadB [b3846] or fadJ [b2341] | -
3-hydroxyacyl-CoA dehydratase (3-hydroxyhexanoyl-CoA) | (S)-3-Hydroxyhexanoyl-CoA ⇌ H2O + Trans-Hex-2-enoyl-CoA | cytosol | 4.2.1.17, 4.2.1.74 | fadB [b3846] or fadJ [b2341] | -
Acyl-CoA dehydrogenase (hexanoyl-CoA) | FAD + Hexanoyl-CoA (n-C6:0CoA) ⇌ FADH2 + Trans-Hex-2-enoyl-CoA | cytosol | 1.3.99.3 | fadE [b0221] | -
Acetyl-CoA C-acyltransferase (hexanoyl-CoA) (r) | Acetyl-CoA + Hexanoyl-CoA (n-C6:0CoA) ⇌ 3-Oxooctanoyl-CoA + CoA | cytosol | 2.3.1.9 | fadI [b2342] or fadA [b3845] | -
3-hydroxyacyl-CoA dehydrogenase (3-oxooctanoyl-CoA) | 3-Oxooctanoyl-CoA + H+ + NADH ⇌ (S)-3-Hydroxyoctanoyl-CoA + NAD+ | cytosol | 1.1.1.211, 1.1.1.35 | fadB [b3846] or fadJ [b2341] | -
3-hydroxyacyl-CoA dehydratase (3-hydroxyoctanoyl-CoA) | (S)-3-Hydroxyoctanoyl-CoA ⇌ H2O + Trans-Oct-2-enoyl-CoA | cytosol | 4.2.1.17, 4.2.1.74 | fadB [b3846] or fadJ [b2341] | -
Acyl-CoA dehydrogenase (octanoyl-CoA) | FAD + Octanoyl-CoA (n-C8:0CoA) ⇌ FADH2 + Trans-Oct-2-enoyl-CoA | cytosol | 1.3.3.6, 1.3.8.7, 1.3.8.8 | fadE [b0221] | -
Acetyl-CoA C-acyltransferase (octanoyl-CoA) (r) | Acetyl-CoA + Octanoyl-CoA (n-C8:0CoA) ⇌ 3-Oxodecanoyl-CoA + CoA | cytosol | 2.3.1.16, 2.3.1.9 | fadI [b2342] or fadA [b3845] | -
3-hydroxyacyl-CoA dehydrogenase (3-oxodecanoyl-CoA) | 3-Oxodecanoyl-CoA + H+ + NADH ⇌ (S)-3-Hydroxydecanoyl-CoA + NAD+ | cytosol | 1.1.1.211, 1.1.1.35 | fadB [b3846] or fadJ [b2341] | -
3-hydroxyacyl-CoA dehydratase (3-hydroxydecanoyl-CoA) | (S)-3-Hydroxydecanoyl-CoA ⇌ Trans-Dec-2-enoyl-CoA + H2O | cytosol | 4.2.1.17, 4.2.1.74 | fadB [b3846] or fadJ [b2341] | -
Acyl-CoA dehydrogenase (decanoyl-CoA) | Decanoyl-CoA (n-C10:0CoA) + FAD ⇌ Trans-Dec-2-enoyl-CoA + FADH2 | cytosol | 1.3.99.3 | fadE [b0221] | -
Acetyl-CoA C-acyltransferase (decanoyl-CoA) (r) | Acetyl-CoA + Decanoyl-CoA (n-C10:0CoA) ⇌ 3-Oxododecanoyl-CoA + CoA | cytosol | 2.3.1.9 | fadI [b2342] or fadA [b3845] | -
3-hydroxyacyl-CoA dehydrogenase (3-oxododecanoyl-CoA) | 3-Oxododecanoyl-CoA + H+ + NADH ⇌ (S)-3-Hydroxydodecanoyl-CoA + NAD+ | cytosol | 1.1.1.211, 1.1.1.35 | fadB [b3846] or fadJ [b2341] | -
3-hydroxyacyl-CoA dehydratase (3-hydroxydodecanoyl-CoA) | (S)-3-Hydroxydodecanoyl-CoA ⇌ Trans-Dodec-2-enoyl-CoA + H2O | cytosol | 4.2.1.17, 4.2.1.74 | fadB [b3846] or fadJ [b2341] | -
Acyl-CoA dehydrogenase (dodecanoyl-CoA) | Dodecanoyl-CoA (n-C12:0CoA) + FAD ⇌ Trans-Dodec-2-enoyl-CoA + FADH2 | cytosol | 1.3.3.6, 1.3.8.7, 1.3.8.8 | fadE [b0221] | -
Acetyl-CoA C-acyltransferase (dodecanoyl-CoA) (r) | Acetyl-CoA + Dodecanoyl-CoA (n-C12:0CoA) ⇌ 3-Oxotetradecanoyl-CoA + CoA | cytosol | 2.3.1.16, 2.3.1.9 | fadI [b2342] or fadA [b3845] | -
3-hydroxyacyl-CoA dehydrogenase (3-oxotetradecanoyl-CoA) | 3-Oxotetradecanoyl-CoA + H+ + NADH ⇌ (S)-3-Hydroxytetradecanoyl-CoA + NAD+ | cytosol | 1.1.1.211, 1.1.1.35 | fadB [b3846] or fadJ [b2341] | -
3-hydroxyacyl-CoA dehydratase (3-hydroxytetradecanoyl-CoA) | (S)-3-Hydroxytetradecanoyl-CoA ⇌ H2O + Trans-Tetradec-2-enoyl-CoA | cytosol | 4.2.1.17, 4.2.1.74 | fadB [b3846] or fadJ [b2341] | -
Acyl-CoA dehydrogenase (tetradecanoyl-CoA) | FAD + Tetradecanoyl-CoA (n-C14:0CoA) ⇌ FADH2 + Trans-Tetradec-2-enoyl-CoA | cytosol | 1.3.3.6, 1.3.8.7, 1.3.8.8 | fadE [b0221] | -
3-cis-2-trans-enoyl-CoA isomerase | Tetradecenoyl-CoA (n-C14:1CoA) ⇌ Trans-Tetradec-2-enoyl-CoA | cytosol | 5.3.3.8 | fadB [b3846] | -
Acetyl-CoA C-acyltransferase (tetradecanoyl-CoA) (r) | Acetyl-CoA + Tetradecanoyl-CoA (n-C14:0CoA) ⇌ 3-Oxohexadecanoyl-CoA + CoA | cytosol | 2.3.1.155, 2.3.1.16, 2.3.1.9 | fadI [b2342] or fadA [b3845] | -
3-hydroxyacyl-CoA dehydrogenase (3-oxohexadecanoyl-CoA) | 3-Oxohexadecanoyl-CoA + H+ + NADH ⇌ (S)-3-Hydroxyhexadecanoyl-CoA + NAD+ | cytosol | 1.1.1.211, 1.1.1.35 | fadB [b3846] or fadJ [b2341] | -
3-hydroxyacyl-CoA dehydratase (3-hydroxyhexadecanoyl-CoA) | (S)-3-Hydroxyhexadecanoyl-CoA ⇌ H2O + Trans-Hexadec-2-enoyl-CoA | cytosol | 4.2.1.17, 4.2.1.74 | fadB [b3846] or fadJ [b2341] | -
Acyl-CoA dehydrogenase (hexadecanoyl-CoA) | FAD + Palmitoyl-CoA (n-C16:0CoA) ⇌ FADH2 + Trans-Hexadec-2-enoyl-CoA | cytosol | 1.3.3.6, 1.3.8.7, 1.3.8.8 | fadE [b0221] | -
3-cis-2-trans-enoyl-CoA isomerase | Hexadecenoyl-CoA (n-C16:1CoA) ⇌ Trans-Hexadec-2-enoyl-CoA | cytosol | 5.3.3.8 | fadB [b3846] | -
Acetyl-CoA carboxylase | Acetyl-CoA + ATP + Bicarbonate → ADP + H+ + Malonyl-CoA + Phosphate | cytosol | 6.4.1.2 | accA [b0185] and accD [b2316] and accB [b3255] and accC [b3256] | -
Malonyl-CoA-ACP transacylase | Acyl carrier protein + Malonyl-CoA ⇌ CoA + Malonyl-[acyl-carrier protein] | cytosol | 2.3.1.-, 2.3.1.0, 2.3.1.39 | acpP [b1094] and fabD [b1092] | -
Beta-ketoacyl-ACP synthase | Acetyl-ACP + H+ + Malonyl-[acyl-carrier protein] → Acyl carrier protein + Acetoacetyl-ACP + CO2 | cytosol | 2.3.1.-, 2.3.1.179, 2.3.1.180 | fabB [b2323] or fabF [b1095] | -
Acetyl-CoA ACP transacylase | Acyl carrier protein + Acetyl-CoA ⇌ Acetyl-ACP + CoA | cytosol | 2.3.1.-, 2.3.1.179, 2.3.1.180 | acpP [b1094] and fabH [b1091] | -
Beta-ketoacyl-ACP synthase (2) | Acetyl-CoA + H+ + Malonyl-[acyl-carrier protein] → Acetoacetyl-ACP + CO2 + CoA | cytosol | 2.3.1.180 | fabH [b1091] | -
Malonyl-ACP decarboxylase | H+ + Malonyl-[acyl-carrier protein] → Acetyl-ACP + CO2 | cytosol | 2.3.1, 4.1.1.87 | fabB [b2323] | -
Acyl-CoA dehydrogenase (octadecanoyl-CoA) | FAD + Stearoyl-CoA (n-C18:0CoA) ⇌ FADH2 + Trans-Octadec-2-enoyl-CoA | cytosol | - | fadE [b0221] | -
3-cis-2-trans-enoyl-CoA isomerase | Octadecenoyl-CoA (n-C18:1CoA) ⇌ Trans-Octadec-2-enoyl-CoA | cytosol | 5.3.3.8 | fadB [b3846] | -
3-hydroxyacyl-CoA dehydratase (3-hydroxyoctadecanoyl-CoA) | (S)-3-Hydroxyoctadecanoyl-CoA ⇌ H2O + Trans-Octadec-2-enoyl-CoA | cytosol | 4.2.1.134, 4.2.1.17 | fadB [b3846] or fadJ [b2341] | -
3-hydroxyacyl-CoA dehydrogenase (3-oxooctadecanoyl-CoA), peroxisomal | 3-Oxooctadecanoyl-CoA + H+ + NADH ⇌ (S)-3-Hydroxyoctadecanoyl-CoA + NAD+ | cytosol | 1.1.1.35 | fadB [b3846] or fadJ [b2341] | -

Subsystem: Membrane Lipid Metabolism